Cardiolipin Biosynthesis CL(i-13:0/i-19:0/i-20:0/a-21:0)[rac] (PW553741)

Organism: Mus musculus
Category: Metabolic
Propagated by homology from PW495497

Reactions among these elements:
1. Dihydroxyacetone phosphate + NADH => Glycerol 3-phosphate + NAD; catalyst: Glycerol-3-phosphate dehydrogenase [NAD(+)], cytoplasmic (Gpd1)
2. Isotridecanoyl-CoA + Glycerol 3-phosphate => Coenzyme A + LysoPA(i-13:0/0:0); catalyst: Glycerol-3-phosphate acyltransferase
3. LysoPA(i-13:0/0:0) + Isononadecanoyl-CoA => PA(i-13:0/i-19:0) + Coenzyme A; catalyst: 1-Acyl-sn-glycerol-3-phosphate acyltransferase epsilon
4. Cytidine triphosphate + PA(i-13:0/i-19:0) => Pyrophosphate + CDP-DG(i-13:0/i-19:0); catalyst: Phosphatidate cytidylyltransferase 2
5. CDP-DG(i-13:0/i-19:0) + Glycerol 3-phosphate => PGP(i-13:0/i-19:0) + Cytidine monophosphate; catalyst: CDP-diacylglycerol--glycerol-3-phosphate 3-phosphatidyltransferase, mitochondrial

Proteins:
Glycerol-3-phosphate dehydrogenase [NAD(+)], cytoplasmic (Gpd1, P13707); Glycerol-3-phosphate dehydrogenase [NAD(+)], cytoplasmic (Gpd1, Q5DTS5); 1-Acyl-sn-glycerol-3-phosphate acyltransferase epsilon (Agpat5, Q9D1E8); 1-acyl-sn-glycerol-3-phosphate acyltransferase epsilon (Agpat5, Q8CGN6); Phosphatidate cytidylyltransferase 2 (Cds2, Q99L43); Phosphatidate cytidylyltransferase 2 (Cds2, Q6NSU1); CDP-diacylglycerol--glycerol-3-phosphate 3-phosphatidyltransferase, mitochondrial (Pgs1, Q8BHF7); CDP-diacylglycerol--glycerol-3-phosphate 3-phosphatidyltransferase, mitochondrial (Pgs1, Q8R4R7); Phosphatidylglycerophosphatase and protein-tyrosine phosphatase 1 (Ptpmt1, Q66GT5); Phosphatidylglycerophosphatase and protein-tyrosine phosphatase 1 (Ptpmt1, Q9D622); Glycerol-3-phosphate acyltransferase; Cardiolipin synthase

Genes in the diagram:
Gpam, Crls1

Metabolites:
CDP-DG(i-13:0/i-19:0); CDP-DG(i-20:0/a-21:0); Coenzyme A; Cytidine monophosphate; Cytidine triphosphate; Dihydroxyacetone phosphate; Glycerol 3-phosphate; Hydrogen Ion; Isononadecanoyl-CoA; Isotridecanoyl-CoA; LysoPA(i-13:0/0:0); NAD; NADH; PA(i-13:0/i-19:0); PG(16:0/16:0); PGP(i-13:0/i-19:0); Phosphate; Pyrophosphate; Water

Description:
Cardiolipin (CL) is an important component of the inner mitochondrial membrane where it constitutes about 20% of the total lipid composition. It is essential for the optimal function of numerous enzymes that are involved in mitochondrial energy metabolism (Wikipedia). Cardiolipin biosynthesis occurs mainly in the mitochondria, but there also exists an alternative synthesis route for CDP-diacylglycerol that takes place in the endoplasmic reticulum. This second route may supplement this pathway. All membrane-localized enzymes are coloured dark green in the image. First, dihydroxyacetone phosphate (or glycerone phosphate) from glycolysis is used by the cytosolic enzyme glycerol-3-phosphate dehydrogenase [NAD(+)] to synthesize sn-glycerol 3-phosphate. Second, the mitochondrial outer membrane enzyme glycerol-3-phosphate acyltransferase esterifies an acyl-group to the sn-1 position of sn-glycerol 3-phosphate to form 1-acyl-sn-glycerol 3-phosphate (lysophosphatidic acid or LPA). Third, the enzyme 1-acyl-sn-glycerol-3-phosphate acyltransferase converts LPA into phosphatidic acid (PA or 1,2-diacyl-sn-glycerol 3-phosphate) by esterifying an acyl-group to the sn-2 position of the glycerol backbone. PA is then transferred to the inner mitochondrial membrane to continue cardiolipin synthesis. Fourth, magnesium-dependent phosphatidate cytidylyltransferase catalyzes the conversion of PA into CDP-diacylglycerol. Fifth, CDP-diacylglycerol--glycerol-3-phosphate 3-phosphatidyltransferase synthesizes phosphatidylglycerophosphate (PGP). Sixth, phosphatidylglycerophosphatase and protein-tyrosine phosphatase dephosphorylates PGP to form phosphatidylglycerol (PG). Last, cardiolipin synthase catalyzes the synthesis of cardiolipin by transferring a phosphatidyl group from a second CDP-diacylglycerol to PG. It requires a divalent metal cation cofactor.